glycogen biosynthesis III (from alpha-maltose 1-phosphate) in Flavonifractor plautii
Subsystem of YL31 (AGStecher/OMM12-Resource), a genome-scale metabolic model of Flavonifractor plautii. It holds 7 reactions and 2 genes.

1. alpha-D-Glucose 1-phosphate 1,6-phosphomutase, EC 5.4.2.2, 2.7.5.1
   Glucose-1-phosphate <-> D-glucose-6-phosphate  (cytosol)
   Genes: QQR05129_1
   KEGG R08639; MetaNetX MNXR102548

2. D-Ribose 1,5-phosphomutase, EC 5.4.2.2, 2.7.5.1
   Ribose 1-phosphate <-> ribose-5-phosphate  (cytosol)
   Genes: QQR05129_1
   MetaNetX MNXR106810

3. alpha-D-Hexose 1-phosphate 1,6-phosphomutase, EC 5.4.2.2, 2.7.5.1
   alpha-D-Hexose 1-phosphate <-> alpha-D-Hexose 6-phosphate  (cytosol)
   Genes: QQR05129_1
   KEGG R03319; MetaNetX MNXR108091

4. 1,4-alpha-glucan branching enzyme (glycogen -> bglycogen), EC 2.4.1.18
   branching glycogen -> Glycogen  (cytosol)
   Genes: QQR06902_1

5. 1,4-alpha-glucan branching enzyme, EC 2.4.1.18
   Amylose <-> Glycogen  (cytosol)
   Genes: QQR06902_1

6. alpha-D-glucose 1,6-phosphomutase, EC 5.4.2.2, 2.7.5.1
   Glucose-1-phosphate <-> beta-D-Glucose 6-phosphate  (cytosol)
   Genes: QQR05129_1

7. D-Ribose 1,5-phosphomutase, EC 5.4.2.2, 2.7.5.1
   Ribose 1-phosphate <-> alpha-D-Ribose 5-phosphate  (cytosol)
   Genes: QQR05129_1

Genes: QQR05129_1, QQR06902_1